tabtoxinine-beta-lactam biosynthesis in an organism or community that the file does not name
Subsystem of Prokaryote_Universal (emmamglass/reconstructor), a genome-scale metabolic model of an organism or community that the file does not name. It holds 5 reactions.
The model file names no subsystems; reactions are grouped by the subsystem or pathway that their identifiers have in BiGG, VMH, KEGG or MetaCyc, so a group may be only a fragment of its pathway.

1. rxn44104_c
   Acetyl-CoA + tabtoxinine-beta-lactam => CoA + H+ + N-acetyl-tabtoxinine-beta-lactam  (cytosol)

2. rxn44839_c
   tabtoxinine-beta-lactam <=> (2S,5S)-5-(aminomethyl)-5-hydroxy-6-oxopiperidine-2-carboxylate  (cytosol)

3. rxn45348_c
   beta-tabtoxin <=> N-[(2S,5S)-5-(aminomethyl)-5-hydroxy-6-oxopiperidine-2-carbonyl]-L-threonine  (cytosol)

4. rxn47716_c
   H2O + beta-tabtoxin <=> L-Threonine + tabtoxinine-beta-lactam  (cytosol)

5. rxn47904_c
   ATP + L-Threonine + tabtoxinine-beta-lactam => PPi + AMP + 2 H+ + beta-tabtoxin  (cytosol)